Glutathione metabolism in Lentilactobacillus parabuchneri
Subsystem of Lactobacillus parabuchneri strain FAM21829 (Tjmoutinho/Lactobacillus), a genome-scale metabolic model of Lentilactobacillus parabuchneri. It holds 5 reactions and 6 genes.
The model file names no subsystems; reactions are grouped by the subsystem or pathway that their identifiers have in BiGG, VMH, KEGG or MetaCyc, so a group may be only a fragment of its pathway.

reaction | equation | compartment | EC | gene rule | PMID
L-cysteinylglycine dipeptidase | H2O + Cys-Gly <-> Glycine + L-Cysteine | cytosol | 3.4.11.1, 3.4.11.2, 3.4.11.23 | 152331_._19_._peg_._1204 | -
L-Glutamate:L-cysteine gamma-ligase (ADP-forming) | ATP + L-Glutamate + L-Cysteine -> ADP + Phosphate + H+ + gamma-Glutamylcysteine | cytosol | 6.3.2.2 | 152331_._19_._peg_._107 or 152331_._19_._peg_._601 or 152331_._19_._peg_._605 | -
glutathione gamma-glutamylaminopeptidase | L-Glutamate + Cys-Gly -> H2O + GSH | cytosol | 2.3.2.2, 3.4.19.13 | - | -
Glutathione:hydrogen-peroxide oxidoreductase | H2O2 + 2 GSH -> 2 H2O + Oxidized glutathione | cytosol | 1.11.1.9 | 152331_._19_._peg_._520 or 152331_._19_._peg_._520 | -
Thiosulfate:thiol sulfurtransferase | 2 GSH + H2S2O3 <-> H+ + Sulfite + Oxidized glutathione + H2S | cytosol | 2.8.1.3 | 152331_._19_._peg_._74 | -